Exchange and demand reactions in Escherichia coli (genome 562.59071)
Subsystem of BiGGr 562_59071, a genome-scale metabolic model of Escherichia coli (genome 562.59071). It holds 337 reactions.

Boundary reactions, extracellular space, both ways: hydrogenphosphate; carbon dioxide; iron(3+); hydron; manganese(2+); iron(2+); D-glucopyranose; zinc(2+); magnesium(2+); cob(I)alamin(1-); calcium(2+); nickel(2+); copper(2+); selenate; cobalt(2+); water; molybdate; sulfate; ammonium; potassium(1+); sodium(1+); chloride; dioxygen; tungstate; selenite(2-).

Boundary reactions, extracellular space, leaves the system: L-methionine; L-methionine (S)-S-oxide; N-acetyl-D-glucosamine; cellobiose; (R)-carnitine; hypoxanthine; L-isoleucine zwitterion; choline; (S)-lactate; L-leucine zwitterion; D-gluconate; nitrate; L-ornithinium(1+); L-glutamine; L-proline; glycerol; D-mannopyranose; adenine; gamma-aminobutyric acid; acetate; 2-oxoglutarate(2-); L-alanine; L-argininium(1+); L-aspartate(1-); pyruvate; succinate(2-); thymidine; D-ribofuranose; L-tyrosine; cytidine; 2'-deoxycytidine; fumarate(2-); D-glucitol; L-glutamate(1-); guanine; biotinate; 1,4-butanediammonium; spermidine(3+); thymine; xanthosine; 1-(5-hydroxy-2-oxo-2,3-dihydroimidazol-4-yl)urea; uracil; L-valine zwitterion; 7H-xanthine; 2'-deoxyguanosine; aldehydo-L-arabinose; beta-D-fructofuranose; alpha-D-galactose; D-xylopyranose; 2'-deoxyuridine; formate; glycine; dihydrogen; L-lysinium(1+); L-serine; thiamine(1+); L-tryptophan zwitterion; 2'-deoxyinosine; FMN; glutathione disulfide(2-); trimethylamine N-oxide; acetaldehyde; melibiose; sucrose; alpha,alpha-trehalose; palmitoleate; (R)-lactate; myristoleate; hydrogen sulfide; glutathionate(1-); meso-2,6-diaminopimelic acid dizwitterion; N-acetyl-beta-neuraminate; adenosine 5'-monophosphate(2-); dihydroxyacetone; alpha-L-fucose; D-Methionine; L-tartrate(2-); taurine; Maltopentaose; D-glyceraldehyde; D-glucopyranuronate; NMN(-); carbamimidic acid; beta-D-fructofuranose 6-phosphate(2-); L-rhamnopyranose; tetradecanoate; glycolate; D-glucopyranose 6-phosphate(2-); 2-dehydro-3-deoxy-D-gluconate; S-methyl-L-methionine; galactarate(2-); L-idonate; 3H-indole; trans-3-coumarate; acetoacetate; N-acetyl-D-mannosamine; aldehydo-D-galacturonate; adenosine; inosine; sn-glycerol 3-phosphate(2-); butyrate; lactose; octadecanoate; nicotinate; 2'-deoxyadenosine; D-serine; alpha-D-glucosamine 6-phosphate(1-); cadaverine(2+); oleate; cyanate; D-galactonate; glycine betaine; sulfite; L-ascorbic acid; beta-alanine; agmatinium(2+); myo-inositol hexakisphosphate(12-); hydrogenphosphite; hexanoate; L-lyxopyranose; N-Acetylmuramate; decanoate; aldehydo-D-allose; octanoate; 4-(trimethylammonio)butanoate; L-xylulose; GDP(3-); GTP(4-); trimethylammonium; D-fructofuranuronate; Maltotriose; cobinamide; Aerobactin; Coprogen; methane; cobamamide; propionate; nitric oxide; Flavin adenine dinucleotide oxidized; methanol; Fe(III)dicitrate; Fe(III)hydroxamate; Ferrichrome; Fe-enterobactin; Generic ferrioxamine-Fe-III; 3'-AMP(2-); guanosine 3'-monophosphate(2-); 3'-UMP(2-); D-glycerate; (enterobacterial common antigen)x4 core oligosaccharide lipid A.

Boundary reactions, extracellular space, leaves the system: (R)-malate(2-); mercury(2+); ferroheme b(2-); methanesulfonate; 2',3'-cyclic AMP(1-); 2',3'-cyclic GMP(1-); 2',3'-cyclic UMP(1-); sulfonatoacetate; butane-1-sulfonate; ethanesulfonate; tyraminium; IMP(2-); Fe(III)hydoxamate, unloaded; 2,3-diaminopropionate; cadmium(2+); enterobactin; Ferrichrome minus Fe(III); L-cysteinylglycine zwitterion; N,N'-diacetylchitobiose; guanosine 5'-monophosphate(2-); hydrogen peroxide; uridine 5'-monophosphate(2-); pyridoxaminium(1+); fructosyllysine(1+); Phosphoethanolamine KDO(2)-lipid (A); Hepta-acylated core oligosaccharide lipid A (E. coli); ethanolaminium(1+); hexadecanoate; D-glucarate(2-); D-alanine; D-mannitol; maltose; (R)-pantothenate; L-asparagine; citrate(3-); (S)-malate(2-); nitrite; 2-ammonio-2-deoxy-D-glucopyranose; myo-inositol; L-phenylalanine zwitterion; L-threonine zwitterion; uridine; dodecanoate; D-ribofuranose 5-phosphate(2-); glycerol 2-phosphate(2-); Hepta-acylated KDO(2)-lipid (A); cytidine 5'-monophosphate(2-); Maltohexaose; cytosine; ethanol; glycerophosphatidylethanolamine; phenylacetaldehyde; L-histidine zwitterion; dimethyl sulfoxide; (S)-propane-1,2-diol; 3-phenylpropionate; N-acetyl-alpha-D-glucosamine 1-phosphate(2-); galactitol; 1-phosphonato-alpha-D-glucuronate(3-); O-phosphonato-L-threonine(2-); formaldehyde; pyridoxine; N-acetyl-alpha-D-galactosamine; sulfur dioxide; dimethyl sulfide; N-acetyl-alpha-D-galactosamine 1-phosphate(2-); hydrogen cyanide; O(4)-phosphonatotyrosine(2-); UDP-N-acetyl-alpha-D-glucosamine(2-); UDP-N-acetyl-alpha-D-galactosamine(2-); UDP-alpha-D-glucose(2-); UDP-alpha-D-galactose(2-); UDP-alpha-D-glucuronate(3-); 1,4-alpha-D-glucan; O-phosphonato-L-serine(2-); 5'-xanthylate(2-); 2'-deoxyadenosine 5'-monophosphate(2-); 2'-deoxyinosine 5'-phosphate(2-); isethionate; arsenite(3-); thiocyanate; Ferric 2,3-dihydroxybenzoylserine; Ferroxamine minus Fe(3); choline alfoscerate; sn-glycero-3-phosphoglycerol(1-); 1-(sn-glycero-3-O-phosphonato)-1D-myo-inositol; sn-glycero-3-phosphoserine(1-); 2-phenylethanaminium; 3,4-dihydroxyphenylacetaldehyde; L-cysteine zwitterion; guanosine; orotate; 2-(alpha-D-mannosyl)-D-glycerate; L-methionine (R)-S-oxide; 2'-deoxyguanosine 5'-monophosphate(2-); (4-hydroxyphenyl)acetaldehyde; 3-(3-hydroxyphenyl)propanoate; alpha-D-mannose 6-phosphate(2-); Thiosulfate; dinitrogen oxide; Maltotetraose; D-alanyl-D-alanine zwitterion; dTMP(2-); (R)-lipoic acid; pyridoxal; D-glucopyranose 1-phosphate(2-); L-prolinylglycine zwitterion; beta-D-galactose; dUMP(2-); (R)-propane-1,2-diol; superoxide; alpha-D-galactose 1-phosphate(2-); 2'-deoxycytosine 5'-monophosphate(2-); 2',3'-cyclic CMP(1-); 3'-CMP(2-); 7H-purine-2,6,8-triol; shikimate; Coprogen unloaded (no Fe(III)); silver(1+); D-cysteine zwitterion; O-acetyl-L-serine; copper(1+); aerobactinate(3-); dopaminium(1+); D-tartrate(2-); L-galactonate; L-homoserine; (S)-carnitine; L-alanine-D-glutamate-meso-2,6-diaminoheptanedioate-D-alanine; 5-dehydro-D-gluconate; L-alanine-D-glutamate-meso-2,6-diaminoheptanedioate; psicosyllysine(1+); N-Acetyl-D-glucosamine(anhydrous)N-Acetylmuramic acid; propanal; L-alanyl-D-glutamate(1-); S-methyl-5-thio-D-ribofuranose; L-alanyl-L-glutamate(1-); tetracycline zwitterion; minocycline zwitterion; hydroquinone O-beta-D-glucopyranoside; D-xylonate; (2R,4S)-2-methyltetrahydrofuran-2,3,3,4-tetrol; doxorubicin; 3-sulfopropanediol(1-); caesium(1+); Fusidic acid; methylphosphonate(1-); chloramphenicol; novobiocin; 2-deoxy-D-glucopyranose.

Boundary reactions, extracellular space, leaves the system: 6-sulfo-alpha-D-quinovose(1-); N-(4-aminobenzoyl)-L-glutamate; rifampicin; 1-O-methyl-Beta-D-glucuronate; (-)-quinic acid; 3-hydroxypropionate.

Boundary reactions, cytosol, leaves the system: S-adenosyl-4-methylthio-2-oxobutanoate; 5-deoxy-D-ribose; oxamate; ammonioacetaldehyde; p-cresol; (2R,4S)-2-methyltetrahydrofuran-2,3,3,4-tetrol.